Ascorbate and aldarate metabolism in Salmonella enterica subsp enterica serovar Agona str 46 E 09
Subsystem of AGORA2 Salmonella enterica subsp enterica serovar Agona str 46 E 09, a genome-scale metabolic model of Salmonella enterica subsp enterica serovar Agona str 46 E 09, version 2.01. It holds 9 reactions and 16 genes.

1. 2-Dehydro-3-deoxy-L-arabinonate hydro-lyase, EC 4.2.1.43
   2-Dehydro-3-deoxy-L-pentonate → 2,5-Dioxopentanoate + H2O  (cytosol)
   Genes: SA46_RS20725 or WP_000048160.1

2. L-ascorbate 6-phosphate lactonase, EC 3.1.1.-
   L-ascorbate-6-phosphate + H2O → 3-keto-L-gulonate-6-phosphate + H+  (cytosol)
   Genes: SA46_RS18215

3. galactarate dehydratase, EC 4.2.1.42
   D-Galactarate → 5-Dehydro-4-deoxy-D-glucarate + H2O  (cytosol)
   Genes: (SA46_RS21880 or WP_000739136.1) or (SA46_RS16300 or WP_000697849.1 or WP_000822143.1 or SA46_RS22085)

4. 5-Dehydro-4-deoxy-D-glucarate hydro-lyase (decarboxylating), irreversible
   5-Dehydro-4-deoxy-D-glucarate + H+ → 2,5-Dioxopentanoate + CO2 + H2O  (cytosol)
   Genes: WP_000565903.1

5. 5-dehydro-4-deoxyglucarate aldolase, EC 4.1.2.20
   5-Dehydro-4-deoxy-D-glucarate → 2-Hydroxy-3-oxopropanoate + Pyruvate  (cytosol)
   Genes: SA46_RS21875

6. 2-dehydro-3-deoxyglucarate aldolase (EC 4.1.2.20)
   2-Hydroxy-3-oxopropanoate + Pyruvate ⇌ 2-Dehydro-3-deoxy-D-glucarate  (cytosol)
   Genes: SA46_RS21875

7. glucarate dehydratase, EC 4.2.1.40
   D-glucarate(2-) → 5-Dehydro-4-deoxy-D-glucarate + H2O  (cytosol)
   Genes: (WP_071591117.1 or WP_000107112.1 or SA46_RS17745) or WP_000282953.1

8. D-glucarate hydro-lyase, EC 4.2.1.40
   D-glucarate(2-) → 2-Dehydro-3-deoxy-D-glucarate + H2O  (cytosol)
   Genes: (WP_000107112.1 or SA46_RS17745 or WP_071591117.1) or WP_000282953.1

9. L-Gulono-1,4-lactone lactonohydrolase
   L-gulono-1,4-lactone + H2O ⇌ L-gulonate + H+  (cytosol)
   Genes: WP_000560527.1

Genes: SA46_RS20725, WP_000048160.1, SA46_RS21875, SA46_RS18215, WP_000565903.1, SA46_RS21880, WP_000739136.1, SA46_RS16300, WP_000697849.1, WP_000822143.1, SA46_RS22085, WP_071591117.1, WP_000107112.1, SA46_RS17745, WP_000282953.1, WP_000560527.1